Chondroitin / heparan sulfate biosynthesis in Homo sapiens
Subsystem of blankName (saracardoso/Metabolic_Models), a genome-scale metabolic model of Homo sapiens. It holds 45 reactions and 44 genes.

1. MAR07200, EC 2.4.2.26
   [protein]-L-serine + UDP-xylose => H+ + UDP + Xyl-L-Ser-[protein]  (endoplasmic reticulum)
   Genes: XYLT2 or XYLT1

2. MAR07202, EC 2.4.1.133
   UDP-galactose + Xyl-L-Ser-[protein] => Gal-Xyl-L-Ser-[protein] + H+ + UDP  (Golgi apparatus)
   Genes: B4GALT7

3. MAR07203, EC 2.4.1.134
   Gal-Xyl-L-Ser-[protein] + UDP-galactose => Gal2-Xyl-L-Ser-[protein] + H+ + UDP  (Golgi apparatus)
   Genes: B3GALT6

4. MAR07205, EC 2.4.1.135
   Gal2-Xyl-L-Ser-[protein] + UDP-glucuronate => 3-beta-D-glucuronosyl-3-beta-D-galactosyl-4-beta-D-galactosyl-O-beta-D-xylosylprotein + H+ + UDP  (Golgi apparatus)
   Genes: B3GAT1 or B3GAT2 or B3GAT3

5. MAR07206, EC 2.4.1.174
   3-beta-D-glucuronosyl-3-beta-D-galactosyl-4-beta-D-galactosyl-O-beta-D-xylosylprotein + UDP-N-acetyl-D-galactosamine => chondroitin sulfate precursor (GalNAc-GlcA-(Gal)2-Xyl-L-Ser (protein)) + H+ + UDP  (Golgi apparatus)
   Genes: CSGALNACT1 or CSGALNACT2 Closed in the default model.

6. MAR07491, EC 2.8.2.5, 2.8.2.35
   chondroitin sulfate precursor (GalNAc-GlcA-(Gal)2-Xyl-L-Ser (protein)) + 2 PAPS => chondroitin sulfate A (GalNAc4S-GlcA), B (IdoA2S-GalNAc4S), and E (GalNAc4,6diS-GlcA), precursor 1 + 2 H+ + 2 PAP  (Golgi apparatus)
   Genes: CHST12 or CHST14 or CHST11 or CHST13 Closed in the default model.

7. MAR07492, EC 2.8.2.17
   chondroitin sulfate A (GalNAc4S-GlcA), B (IdoA2S-GalNAc4S), and E (GalNAc4,6diS-GlcA), precursor 1 + 2 PAPS => chondroitin sulfate E (GalNAc4,6diS-GlcA), precursor 2 + 2 H+ + 2 PAP  (Golgi apparatus)
   Genes: CHST7 Closed in the default model.

8. MAR07493, EC 2.4.1.175, 2.4.1.226
   chondroitin sulfate E (GalNAc4,6diS-GlcA), precursor 2 + UDP-glucuronate => chondroitin sulfate E (GalNAc4,6diS-GlcA), precursor 3 + H+ + UDP  (Golgi apparatus)
   Genes: CHPF2 or CHPF or CHSY1 or CHSY3 Closed in the default model.

9. MAR07494, EC 2.4.1.226
   chondroitin sulfate E (GalNAc4,6diS-GlcA), precursor 3 + UDP-N-acetylglucosamine => chondroitin sulfate E (GalNAc4,6diS-GlcA), precursor 4 + H+ + UDP  (Golgi apparatus)
   Genes: CHPF or CHSY1 or CSGALNACT1 or CSGALNACT2 or CHSY3 Closed in the default model.

10. MAR07551
   chondroitin sulfate E (GalNAc4,6diS-GlcA), precursor 4 + PAPS => chondroitin sulfate E (GalNAc4,6diS-GlcA), precursor 5a + H+ + PAP  (Golgi apparatus)
   Genes: CHST12 or CHST14 or CHST11 or CHST13 Closed in the default model.

11. MAR07553, EC 2.8.2.17
   chondroitin sulfate E (GalNAc4,6diS-GlcA), precursor 5a + PAPS => chondroitin sulfate E (GalNAc4,6diS-GlcA) proteoglycan + H+ + PAP  (Golgi apparatus)
   Genes: CHST7 Closed in the default model.

12. MAR07552, EC 2.8.2.17, 2.8.2.33
   chondroitin sulfate E (GalNAc4,6diS-GlcA), precursor 4 + PAPS => chondroitin sulfate E (GalNAc4,6diS-GlcA), precursor 5b + H+ + PAP  (Golgi apparatus)
   Genes: CHST3 or CHST7 or CHST15 Closed in the default model.

13. MAR07554
   chondroitin sulfate E (GalNAc4,6diS-GlcA), precursor 5b + PAPS => chondroitin sulfate E (GalNAc4,6diS-GlcA) proteoglycan + H+ + PAP  (Golgi apparatus)
   Evidence: PMID 10956661 Closed in the default model.

14. MAR07495, EC 2.4.1.175, 2.4.1.226
   chondroitin sulfate A (GalNAc4S-GlcA), B (IdoA2S-GalNAc4S), and E (GalNAc4,6diS-GlcA), precursor 1 + UDP-glucuronate => chondroitin sulfate A (GalNAc4S-GlcA) and B (IdoA2S-GalNAc4S), precursor 2 + H+ + UDP  (Golgi apparatus)
   Genes: CHPF2 or CHPF or CHSY1 or CHSY3 Closed in the default model.

15. MAR07496, EC 2.4.1.226
   chondroitin sulfate A (GalNAc4S-GlcA) and B (IdoA2S-GalNAc4S), precursor 2 + UDP-N-acetylglucosamine => chondroitin sulfate A (GalNAc4S-GlcA) and B (IdoA2S-GalNAc4S), precursor 3 + H+ + UDP  (Golgi apparatus)
   Genes: CHPF or CHSY1 or CSGALNACT1 or CSGALNACT2 or CHSY3 Closed in the default model.

16. MAR07497
   chondroitin sulfate A (GalNAc4S-GlcA) and B (IdoA2S-GalNAc4S), precursor 3 => chondroitin sulfate B (IdoA2S-GalNAc4S), precursor 4  (Golgi apparatus) Closed in the default model.

17. MAR07509, EC 2.8.2.5, 2.8.2.35
   chondroitin sulfate B (IdoA2S-GalNAc4S), precursor 4 + PAPS => chondroitin sulfate B (IdoA2S-GalNAc4s), precursor 5 + H+ + PAP  (Golgi apparatus)
   Genes: CHST12 or CHST14 or CHST11 or CHST13 Closed in the default model.

18. MAR07510, EC 5.1.3.19, 2.8.2.-
   chondroitin sulfate B (IdoA2S-GalNAc4s), precursor 5 + PAPS => chondroitin sulfate B - dermatan sulfate (IdoA2S-GalNAc4S) proteoglycan + H+ + PAP  (Golgi apparatus)
   Genes: DSE or UST Closed in the default model.

19. MAR07498
   chondroitin sulfate A (GalNAc4S-GlcA) and B (IdoA2S-GalNAc4S), precursor 3 + PAPS => chondroitin sulfate A (GalNAc4S-GlcA) proteoglycan + H+ + PAP  (Golgi apparatus)
   Genes: CHST12 or CHST14 or CHST11 or CHST13 Closed in the default model.

20. MAR07519, EC 2.8.2.17, 2.8.2.33
   chondroitin sulfate precursor (GalNAc-GlcA-(Gal)2-Xyl-L-Ser (protein)) + 2 PAPS => chondroitin sulfate C (GalNAc6S-GlcA) and D (GlcNAc6S-GlcA2S), precursor 1 + 2 H+ + 2 PAP  (Golgi apparatus)
   Genes: CHST3 or CHST7 or CHST15 Closed in the default model.

21. MAR07490
   chondroitin sulfate C (GalNAc6S-GlcA) and D (GlcNAc6S-GlcA2S), precursor 1 + 2 PAPS => chondroitin sulfate E (GalNAc4,6diS-GlcA), precursor 2 + 2 H+ + 2 PAP  (Golgi apparatus) Closed in the default model.

22. MAR07520, EC 2.4.1.175, 2.4.1.226
   chondroitin sulfate C (GalNAc6S-GlcA) and D (GlcNAc6S-GlcA2S), precursor 1 + UDP-glucuronate => chondroitin sulfate C (GalNAc6S-GlcA), precursor 2 + H+ + UDP  (Golgi apparatus)
   Genes: CHPF2 or CHPF or CHSY1 or CHSY3 Closed in the default model.

23. MAR07521, EC 2.4.1.226
   chondroitin sulfate C (GalNAc6S-GlcA), precursor 2 + UDP-N-acetylglucosamine => chondroitin sulfate C (GalNAc6S-GlcA), precursor 3 + H+ + UDP  (Golgi apparatus)
   Genes: CHPF or CHSY1 or CSGALNACT1 or CSGALNACT2 or CHSY3 Closed in the default model.

24. MAR07522, EC 2.8.2.17, 2.8.2.33
   chondroitin sulfate C (GalNAc6S-GlcA), precursor 3 + PAPS => chondroitin sulfate C (GalNAc6S-GlcA) proteoglycan + H+ + PAP  (Golgi apparatus)
   Genes: CHST3 or CHST7 or CHST15 Closed in the default model.

25. MAR07534, EC 2.8.2.-
   chondroitin sulfate C (GalNAc6S-GlcA) and D (GlcNAc6S-GlcA2S), precursor 1 + PAPS => chondroitin sulfate D (GlcNAc6S-GlcA2S) precursor 2 + H+ + PAP  (Golgi apparatus)
   Genes: UST Closed in the default model.

26. MAR07535, EC 2.4.1.175, 2.4.1.226
   chondroitin sulfate D (GlcNAc6S-GlcA2S) precursor 2 + UDP-glucuronate => chondroitin sulfate D (GlcNAc6S-GlcA2S), precursor 3 + H+ + UDP  (Golgi apparatus)
   Genes: CHPF2 or CHPF or CHSY1 or CHSY3 Closed in the default model.

27. MAR07536, EC 2.4.1.226
   chondroitin sulfate D (GlcNAc6S-GlcA2S), precursor 3 + UDP-N-acetylglucosamine => chondroitin sulfate D (GlcNAc6S-GlcA2S), precursor 4 + H+ + UDP  (Golgi apparatus)
   Genes: CHPF or CHSY1 or CSGALNACT1 or CSGALNACT2 or CHSY3 Closed in the default model.

28. MAR07537, EC 2.8.2.17, 2.8.2.33
   chondroitin sulfate D (GlcNAc6S-GlcA2S), precursor 4 + PAPS => chondroitin sulfate D (GlcNAc6S-GlcA2S), precursor 5 + H+ + PAP  (Golgi apparatus)
   Genes: CHST3 or CHST7 or CHST15 Closed in the default model.

29. MAR07538, EC 2.8.2.-
   chondroitin sulfate D (GlcNAc6S-GlcA2S), precursor 5 + PAPS => chondroitin sulfate D (GlcNAc6S-GlcA2S) proteoglycan + H+ + PAP  (Golgi apparatus)
   Genes: UST Closed in the default model.

30. MAR07207, EC 2.4.1.223
   3-beta-D-glucuronosyl-3-beta-D-galactosyl-4-beta-D-galactosyl-O-beta-D-xylosylprotein + UDP-N-acetylglucosamine => H+ + heparan sulfate, precursor 1 + UDP  (Golgi apparatus)
   Genes: EXTL3 or EXTL2

31. MAR07208, EC 2.4.1.224, 2.4.1.225
   heparan sulfate, precursor 1 + UDP-glucuronate => H+ + heparan sulfate, precursor 2 + UDP  (Golgi apparatus)
   Genes: EXT2 and EXT1

32. MAR07209, EC 2.4.1.223, 2.4.1.224, 2.4.1.225
   heparan sulfate, precursor 2 + UDP-N-acetylglucosamine => H+ + heparan sulfate, precursor 3 + UDP  (Golgi apparatus)
   Genes: (EXT2 and EXT1) or EXTL3 or EXTL1

33. MAR07210, EC 2.4.1.224, 2.4.1.225
   heparan sulfate, precursor 3 + UDP-glucuronate => H+ + heparan sulfate, precursor 4 + UDP  (Golgi apparatus)
   Genes: EXT2 and EXT1

34. MAR07211, EC 2.4.1.223, 2.4.1.224, 2.4.1.225
   heparan sulfate, precursor 4 + UDP-N-acetylglucosamine => H+ + heparan sulfate, precursor 5 + UDP  (Golgi apparatus)
   Genes: (EXT2 and EXT1) or EXTL3 or EXTL1

35. MAR07212, EC 2.4.1.224, 2.4.1.225
   heparan sulfate, precursor 5 + UDP-glucuronate => H+ + heparan sulfate, precursor 6 + UDP  (Golgi apparatus)
   Genes: EXT2 and EXT1

36. MAR07213, EC 2.4.1.223, 2.4.1.224, 2.4.1.225
   heparan sulfate, precursor 6 + UDP-N-acetylglucosamine => H+ + heparan sulfate, precursor 7 + UDP  (Golgi apparatus)
   Genes: (EXT2 and EXT1) or EXTL3 or EXTL1

37. MAR07214, EC 2.4.1.224, 2.4.1.225
   heparan sulfate, precursor 7 + UDP-glucuronate => H+ + heparan sulfate, precursor 8 + UDP  (Golgi apparatus)
   Genes: EXT2 and EXT1

38. MAR07215, EC 2.4.1.223, 2.4.1.224, 2.4.1.225
   heparan sulfate, precursor 8 + UDP-N-acetylglucosamine => H+ + heparan sulfate, precursor 9 + UDP  (Golgi apparatus)
   Genes: (EXT2 and EXT1) or EXTL3 or EXTL1

39. MAR07216, EC 2.8.2.8
   4 H2O + heparan sulfate, precursor 9 + 4 PAPS => 4 acetate + 4 H+ + heparan sulfate, precursor 10 + 4 PAP  (Golgi apparatus)
   Genes: NDST1 or NDST4 or NDST3 or NDST2 or ENSG00000272916

40. MAR07217, EC 5.1.3.17
   heparan sulfate, precursor 10 => heparan sulfate, precursor 11  (Golgi apparatus)
   Genes: GLCE

41. MAR07218, EC 2.8.2.-
   heparan sulfate, precursor 11 + 2 PAPS => 2 H+ + heparan sulfate, precursor 12 + 2 PAP  (Golgi apparatus)
   Genes: HS2ST1

42. MAR07219, EC 2.8.2.-
   heparan sulfate, precursor 12 + 3 PAPS => 3 H+ + heparan sulfate, precursor 13 + 3 PAP  (Golgi apparatus)
   Genes: HS6ST1 or HS6ST2 or HS6ST3

43. MAR07220, EC 2.8.2.23
   heparan sulfate, precursor 13 + PAPS => H+ + heparan sulfate, precursor 14 + PAP  (Golgi apparatus)
   Genes: HS3ST1 or HS3ST4 or HS3ST5

44. MAR07221, EC 2.8.2.23, 2.8.2.29
   heparan sulfate, precursor 14 + PAPS => H+ + heparan sulfate, precursor 15 + PAP  (Golgi apparatus)
   Genes: HS3ST2 or HS3ST4 or HS3ST5

45. MAR07222, EC 2.8.2.23, 2.8.2.30
   heparan sulfate, precursor 15 + PAPS => H+ + heparan sulfate proteoglycan + PAP  (Golgi apparatus)
   Genes: HS3ST1 or HS3ST3B1 or HS3ST3A1 or HS3ST6 or HS3ST4 or HS3ST5